# Cardiolipin Biosynthesis CL(i-13:0/i-20:0/22:0/i-24:0) (SMP0528164)

Organism: Mus musculus
Category: Metabolite Pathway / Metabolic

## Description
Cardiolipin (CL) is an important component of the inner mitochondrial membrane where it constitutes about 20% of the total lipid composition. It is essential for the optimal function of numerous enzymes that are involved in mitochondrial energy metabolism (Wikipedia). Cardiolipin biosynthesis occurs mainly in the mitochondria, but there also exists an alternative synthesis route for CDP-diacylglycerol that takes place in the endoplasmic reticulum. This second route may supplement this pathway. All membrane-localized enzymes are coloured dark green in the image. First, dihydroxyacetone phosphate (or glycerone phosphate) from glycolysis is used by the cytosolic enzyme glycerol-3-phosphate dehydrogenase [NAD(+)] to synthesize sn-glycerol 3-phosphate. Second, the mitochondrial outer membrane enzyme glycerol-3-phosphate acyltransferase esterifies an acyl-group to the sn-1 position of sn-glycerol 3-phosphate to form 1-acyl-sn-glycerol 3-phosphate (lysophosphatidic acid or LPA). Third, the enzyme 1-acyl-sn-glycerol-3-phosphate acyltransferase converts LPA into phosphatidic acid (PA or 1,2-diacyl-sn-glycerol 3-phosphate) by esterifying an acyl-group to the sn-2 position of the glycerol backbone. PA is then transferred to the inner mitochondrial membrane to continue cardiolipin synthesis. Fourth, magnesium-dependent phosphatidate cytidylyltransferase catalyzes the conversion of PA into CDP-diacylglycerol. Fifth, CDP-diacylglycerol--glycerol-3-phosphate 3-phosphatidyltransferase synthesizes phosphatidylglycerophosphate (PGP). Sixth, phosphatidylglycerophosphatase and protein-tyrosine phosphatase dephosphorylates PGP to form phosphatidylglycerol (PG). Last, cardiolipin synthase catalyzes the synthesis of cardiolipin by transferring a phosphatidyl group from a second CDP-diacylglycerol to PG. It requires a divalent metal cation cofactor.

## Reactions among these elements
1. Dihydroxyacetone phosphate + NADH => Glycerol 3-phosphate + NAD; catalyst: Glycerol-3-phosphate dehydrogenase [NAD(+)], cytoplasmic (Gpd1)
2. Isotridecanoyl-CoA + Glycerol 3-phosphate => Coenzyme A + LysoPA(i-13:0/0:0); catalyst: Glycerol-3-phosphate acyltransferase
3. LysoPA(i-13:0/0:0) + Isoeicosanoyl-CoA => PA(i-13:0/i-20:0) + Coenzyme A; catalyst: 1-Acyl-sn-glycerol-3-phosphate acyltransferase epsilon
4. Cytidine triphosphate + PA(i-13:0/i-20:0) => Pyrophosphate + CDP-DG(i-13:0/i-20:0); catalyst: Phosphatidate cytidylyltransferase 2
5. CDP-DG(i-13:0/i-20:0) + Glycerol 3-phosphate => PGP(i-13:0/i-20:0) + Cytidine monophosphate; catalyst: CDP-diacylglycerol--glycerol-3-phosphate 3-phosphatidyltransferase, mitochondrial

## Proteins
Glycerol-3-phosphate dehydrogenase [NAD(+)], cytoplasmic (Gpd1, P13707); Glycerol-3-phosphate dehydrogenase [NAD(+)], cytoplasmic (Gpd1, Q5DTS5); 1-Acyl-sn-glycerol-3-phosphate acyltransferase epsilon (Agpat5, Q9D1E8); 1-acyl-sn-glycerol-3-phosphate acyltransferase epsilon (Agpat5, Q8CGN6); Phosphatidate cytidylyltransferase 2 (Cds2, Q99L43); Phosphatidate cytidylyltransferase 2 (Cds2, Q6NSU1); CDP-diacylglycerol--glycerol-3-phosphate 3-phosphatidyltransferase, mitochondrial (Pgs1, Q8BHF7); CDP-diacylglycerol--glycerol-3-phosphate 3-phosphatidyltransferase, mitochondrial (Pgs1, Q8R4R7); Phosphatidylglycerophosphatase and protein-tyrosine phosphatase 1 (Ptpmt1, Q66GT5); Phosphatidylglycerophosphatase and protein-tyrosine phosphatase 1 (Ptpmt1, Q9D622); Glycerol-3-phosphate acyltransferase; Cardiolipin synthase

## Genes in the diagram
Gpam, Crls1

## Metabolites
CDP-DG(i-13:0/i-20:0); Coenzyme A; Cytidine monophosphate; Cytidine triphosphate; Dihydroxyacetone phosphate; Glycerol 3-phosphate; Hydrogen Ion; Isoeicosanoyl-CoA; Isotridecanoyl-CoA; LysoPA(i-13:0/0:0); NAD; NADH; PA(i-13:0/i-20:0); PG(16:0/16:0); PGP(i-13:0/i-20:0); Phosphate; Pyrophosphate; Water

## References
PMID 3027100, PMID 3755721, PMID 3015943, PMID 1721057, PMID 16682971, PMID 16141072